# Bacterial secretion system - Pseudomonas sp. ML2-2023-6
KEGG pathway psmz03070
Organism: Pseudomonas sp. ML2-2023-6 (Prokaryotes > Bacteria > other Gammaproteobacteria > Pseudomonas)
The steps and any description are KEGG's general ones. This genome's genes are matched to them by orthology.
Only part of this genome's gene assignments is listed here.
Class: Environmental Information Processing > Membrane transport

Gram-negative bacteria secrete a wide range of proteins whose functions include biogenesis of organelles, such as pilli and flagella, nutrient acquisition, virulence, and efflux of drugs and other toxins. Six distinct secretion systems have been shown to mediate protein export through the inner and outer membranes of Gram-negative bacteria. These pathways are highly conserved throughout the Gram-negative bacterial species. In Gram-positive bacteria, secreted proteins are commonly translocated across the single membrane by the Sec pathway or the two-arginine (Tat) pathway.

Genes
- secA (V6L79_20950): preprotein translocase subunit SecA [K03070; EC 7.4.2.8]
- secB (V6L79_01715): preprotein translocase subunit SecB [K03071]
- secE (V6L79_05515): preprotein translocase subunit SecE [K03073]
- secF (V6L79_07780): preprotein translocase subunit SecF [K03074]
- secG (V6L79_24075): preprotein translocase subunit SecG [K03075]
- secY (V6L79_05680): preprotein translocase subunit SecY [K03076]
- ffh (V6L79_22725): signal recognition particle subunit SRP54 [K03106; EC 3.6.5.4]
- ftsY (V6L79_04485): fused signal recognition particle receptor [K03110]
- tatB (V6L79_01465): sec-independent protein translocase protein TatB [K03117]
- tatC (V6L79_01470): sec-independent protein translocase protein TatC [K03118]
- yajC (V6L79_07770): preprotein translocase subunit YajC [K03210]
- yidC (V6L79_02985): YidC/Oxa1 family membrane protein insertase [K03217]
